Microbial metabolism in diverse environments - Salinibacterium sp. dk2585 (part 1 of 2)
KEGG pathway sald01120
Organism: Salinibacterium sp. dk2585 (Prokaryotes > Bacteria > Actinomycetota > Salinibacterium)
Genes are placed on KEGG's reference pathway by orthology. The organism may not use every step.
Class: Pathway map

[Pentose phosphate pathway (Pentose phosphate cycle) (module M00004, complete in this genome)]
1. beta-D-Glucose 6-phosphate <=> D-Glucono-1,5-lactone 6-phosphate. beta-D-Glucose 6-phosphate + NADP+ <=> D-Glucono-1,5-lactone 6-phosphate + NADPH + H+ (R02736, EC 1.1.1.363, 1.1.1.49). Catalysed by glucose-6-phosphate 1-dehydrogenase: FVA74_04655, FVA74_06275. Alternatively: beta-D-Glucose 6-phosphate + NAD+ <=> D-Glucono-1,5-lactone 6-phosphate + NADH + H+ (R10907, EC 1.1.1.363). Catalysed by glucose-6-phosphate 1-dehydrogenase: FVA74_04655, FVA74_06275.
2. D-Glucono-1,5-lactone 6-phosphate <=> 6-Phospho-D-gluconate. D-Glucono-1,5-lactone 6-phosphate + H2O <=> 6-Phospho-D-gluconate (R02035, EC 3.1.1.31). Catalysed by 6-phosphogluconolactonase: pgl (FVA74_06285).
3. 6-Phospho-D-gluconate <=> D-Ribulose 5-phosphate. 6-Phospho-D-gluconate + NADP+ <=> D-Ribulose 5-phosphate + CO2 + NADPH + H+ (R01528, EC 1.1.1.44). Catalysed by 6-phosphogluconate dehydrogenase: gndA (FVA74_10550). Alternatively: 6-Phospho-D-gluconate + NAD+ <=> D-Ribulose 5-phosphate + CO2 + NADH + H+ (R10221, EC 1.1.1.343). Catalysed by 6-phosphogluconate dehydrogenase: gndA.
4. D-Ribulose 5-phosphate <=> D-Xylulose 5-phosphate (R01529, EC 5.1.3.1). Catalysed by ribulose-phosphate 3-epimerase: rpe (FVA74_06470).
5. From the product of step 3: D-Ribulose 5-phosphate <=> D-Ribose 5-phosphate. D-Ribose 5-phosphate <=> D-Ribulose 5-phosphate (R01056, EC 5.3.1.6). Catalysed by ribose 5-phosphate isomerase B: FVA74_07735.
6. D-Ribose 5-phosphate + D-Xylulose 5-phosphate <=> Sedoheptulose 7-phosphate + D-Glyceraldehyde 3-phosphate. Sedoheptulose 7-phosphate + D-Glyceraldehyde 3-phosphate <=> D-Ribose 5-phosphate + D-Xylulose 5-phosphate (R01641, EC 2.2.1.1). Catalysed by transketolase: FVA74_06260.
7. Sedoheptulose 7-phosphate + D-Glyceraldehyde 3-phosphate <=> D-Erythrose 4-phosphate + D-Fructose 6-phosphate (R08575, EC 2.2.1.2). Catalysed by transaldolase: tal (FVA74_06265).
8. D-Erythrose 4-phosphate + D-Xylulose 5-phosphate <=> D-Fructose 6-phosphate + D-Glyceraldehyde 3-phosphate. D-Fructose 6-phosphate + D-Glyceraldehyde 3-phosphate <=> D-Erythrose 4-phosphate + D-Xylulose 5-phosphate (R01067, EC 2.2.1.1). Catalysed by transketolase: FVA74_06260.
9. D-Fructose 6-phosphate <=> alpha-D-Glucose 6-phosphate. alpha-D-Glucose 6-phosphate <=> D-Fructose 6-phosphate (R13199, EC 5.3.1.9). Catalysed by glucose-6-phosphate isomerase: FVA74_06270.
10. alpha-D-Glucose 6-phosphate <=> beta-D-Glucose 6-phosphate (R02739, EC 5.3.1.9). Catalysed by glucose-6-phosphate isomerase: FVA74_06270.

[Ectoine biosynthesis, aspartate => ectoine (module M00033, complete in this genome)]
1. L-Aspartate <=> 4-Phospho-L-aspartate. ATP + L-Aspartate <=> ADP + 4-Phospho-L-aspartate (R00480, EC 2.7.2.4). Catalysed by aspartate kinase: FVA74_03390.
2. 4-Phospho-L-aspartate <=> L-Aspartate 4-semialdehyde. L-Aspartate 4-semialdehyde + Orthophosphate + NADP+ <=> 4-Phospho-L-aspartate + NADPH + H+ (R02291, EC 1.2.1.11). Catalysed by aspartate-semialdehyde dehydrogenase: FVA74_03395.
3. L-Aspartate 4-semialdehyde <=> L-2,4-Diaminobutanoate. L-Glutamate + L-Aspartate 4-semialdehyde <=> 2-Oxoglutarate + L-2,4-Diaminobutanoate (R06977, EC 2.6.1.76). Catalysed by diaminobutyrate-2-oxoglutarate transaminase: ectB (FVA74_05335).
4. L-2,4-Diaminobutanoate <=> N(gamma)-Acetyldiaminobutyrate. L-2,4-Diaminobutanoate + Acetyl-CoA <=> N(gamma)-Acetyldiaminobutyrate + CoA (R06978, EC 2.3.1.178). Catalysed by L-2,4-diaminobutyric acid acetyltransferase: ectA (FVA74_05340).
5. N(gamma)-Acetyldiaminobutyrate <=> Ectoine. N(gamma)-Acetyldiaminobutyrate <=> H2O + Ectoine (R06979, EC 4.2.1.108). Catalysed by L-ectoine synthase: FVA74_05330.

[Methylcitrate cycle (module M00982, complete in this genome)]
1. Oxaloacetate + Propanoyl-CoA <=> 2-Methylcitrate. 2-Methylcitrate + CoA <=> Propanoyl-CoA + Oxaloacetate + H2O (R00931, EC 2.3.3.5). Catalysed by 2-methylcitrate synthase: FVA74_10715.
2. 2-Methylcitrate <=> 2-Methyl-trans-aconitate. Reaction R11263. No gene is listed for this step.
3. 2-Methyl-trans-aconitate <=> (Z)-But-2-ene-1,2,3-tricarboxylate. Reaction R11264. No gene is listed for this step.
* Alternative to steps 2-3: 2-Methylcitrate <=> (Z)-But-2-ene-1,2,3-tricarboxylate. 2-Methylcitrate <=> (Z)-But-2-ene-1,2,3-tricarboxylate + H2O (R04424, EC 4.2.1.79). Catalysed by 2-methylcitrate dehydratase: FVA74_10725.
4. (Z)-But-2-ene-1,2,3-tricarboxylate <=> (2S,3R)-3-Hydroxybutane-1,2,3-tricarboxylate. (2S,3R)-3-Hydroxybutane-1,2,3-tricarboxylate <=> (Z)-But-2-ene-1,2,3-tricarboxylate + H2O (R04425, EC 4.2.1.99). Catalysed by aconitate hydratase A / 2-methylisocitrate dehydratase: FVA74_06780.
5. (2S,3R)-3-Hydroxybutane-1,2,3-tricarboxylate <=> Succinate. (2S,3R)-3-Hydroxybutane-1,2,3-tricarboxylate <=> Pyruvate + Succinate (R00409, EC 4.1.3.30). Catalysed by isocitrate/methylisocitrate lyase: FVA74_09855; methylisocitrate lyase: prpB (FVA74_10720).
6. Succinate <=> Fumarate. Quinone + Succinate <=> Hydroquinone + Fumarate (R02164, EC 1.3.5.1). Catalysed by succinate dehydrogenase flavoprotein subunit: FVA74_03795; succinate dehydrogenase iron-sulfur subunit: FVA74_03790; succinate dehydrogenase cytochrome b subunit: sdhC (FVA74_03805); succinate dehydrogenase membrane anchor subunit: FVA74_03800.
7. Fumarate <=> (S)-Malate. (S)-Malate <=> Fumarate + H2O (R01082, EC 4.2.1.2). Catalysed by fumarate hydratase, class II: FVA74_10360.
8. (S)-Malate <=> Oxaloacetate. (S)-Malate + Quinone <=> Oxaloacetate + Hydroquinone (R00361, EC 1.1.5.4). Catalysed by malate dehydrogenase (quinone): FVA74_03400.

[Phosphate acetyltransferase-acetate kinase pathway, acetyl-CoA => acetate (module M00579, complete in this genome)]
1. Acetyl-CoA <=> Acetyl phosphate. Acetyl-CoA + Orthophosphate <=> CoA + Acetyl phosphate (R00230, EC 2.3.1.8). Catalysed by phosphate acetyltransferase: FVA74_03365.
2. Acetyl phosphate <=> Acetate. ATP + Acetate <=> ADP + Acetyl phosphate (R00315, EC 2.7.2.1). Catalysed by acetate kinase: FVA74_03370.

[Reductive pentose phosphate cycle (Calvin cycle) (module M00165, partly present)]
1. CO2 + D-Ribulose 1,5-bisphosphate <=> 3-Phospho-D-glycerate. Reaction R00024. No gene is listed for this step.
2. 3-Phospho-D-glycerate <=> 3-Phospho-D-glyceroyl phosphate. ATP + 3-Phospho-D-glycerate <=> ADP + 3-Phospho-D-glyceroyl phosphate (R01512, EC 2.7.2.3). Catalysed by phosphoglycerate kinase: FVA74_06305.
3. 3-Phospho-D-glyceroyl phosphate <=> D-Glyceraldehyde 3-phosphate. D-Glyceraldehyde 3-phosphate + Orthophosphate + NAD+ <=> 3-Phospho-D-glyceroyl phosphate + NADH + H+ (R01061, EC 1.2.1.12). Catalysed by glyceraldehyde 3-phosphate dehydrogenase (phosphorylating): FVA74_05520, gap (FVA74_06310).
4. D-Glyceraldehyde 3-phosphate <=> Glycerone phosphate (R01015, EC 5.3.1.1). Catalysed by triosephosphate isomerase (TIM): FVA74_06300.
5. D-Glyceraldehyde 3-phosphate + Glycerone phosphate <=> D-Fructose 1,6-bisphosphate. D-Fructose 1,6-bisphosphate <=> Glycerone phosphate + D-Glyceraldehyde 3-phosphate (R01068, EC 4.1.2.13). Catalysed by fructose-bisphosphate aldolase, class II: fbaA (FVA74_10315).
6. D-Fructose 1,6-bisphosphate <=> D-Fructose 6-phosphate. D-Fructose 1,6-bisphosphate + H2O <=> D-Fructose 6-phosphate + Orthophosphate (R00762, EC 3.1.3.11). Catalysed by fructose-1,6-bisphosphatase II: glpX (FVA74_10310).
7. D-Fructose 6-phosphate + D-Glyceraldehyde 3-phosphate <=> D-Erythrose 4-phosphate + D-Xylulose 5-phosphate. Reaction R01067 (FVA74_06260), as in step 8 of module M00004.
8. D-Erythrose 4-phosphate + Glycerone phosphate <=> Sedoheptulose 1,7-bisphosphate. Sedoheptulose 1,7-bisphosphate <=> Glycerone phosphate + D-Erythrose 4-phosphate (R01829, EC 4.1.2.13). Catalysed by fructose-bisphosphate aldolase, class II: fbaA.
9. From the product of step 7: D-Erythrose 4-phosphate + D-Fructose 6-phosphate <=> Sedoheptulose 7-phosphate + D-Glyceraldehyde 3-phosphate. Reaction R08575 (tal), as in step 7 of module M00004.
10. From the product of step 8: Sedoheptulose 1,7-bisphosphate <=> Sedoheptulose 7-phosphate. Reaction R01845. No gene is listed for this step.
11. Sedoheptulose 7-phosphate + D-Glyceraldehyde 3-phosphate <=> D-Ribose 5-phosphate + D-Xylulose 5-phosphate. Reaction R01641 (FVA74_06260), as in step 6 of module M00004.
12. D-Ribose 5-phosphate <=> D-Ribulose 5-phosphate. Reaction R01056 (FVA74_07735), as in step 5 of module M00004.
13. From the product of step 11: D-Xylulose 5-phosphate <=> D-Ribulose 5-phosphate. Reaction R01529 (rpe), as in step 4 of module M00004.
14. D-Ribulose 5-phosphate <=> D-Ribulose 1,5-bisphosphate. Reaction R01523. No gene is listed for this step.

[Catechol meta-cleavage, catechol => acetyl-CoA / 4-methylcatechol => propanoyl-CoA (module M00569, partly present)]
1. Catechol <=> 2-Hydroxymuconate semialdehyde. Catechol + Oxygen <=> 2-Hydroxymuconate semialdehyde (R00816, EC 1.13.11.2). Catalysed by catechol 2,3-dioxygenase: FVA74_01845.
2. 2-Hydroxymuconate semialdehyde <=> 2-Hydroxymuconate. Reaction R02762. No gene is listed for this step.
3. 2-Hydroxymuconate <=> gamma-Oxalocrotonate (R03966, EC 5.3.2.6). Catalysed by 4-oxalocrotonate tautomerase: FVA74_00720.
4. gamma-Oxalocrotonate <=> 2-Hydroxy-2,4-pentadienoate. gamma-Oxalocrotonate <=> 2-Hydroxy-2,4-pentadienoate + CO2 (R02602, EC 4.1.1.77). Catalysed by 2-oxo-3-hexenedioate decarboxylase: FVA74_00730.
5. 2-Hydroxy-2,4-pentadienoate <=> 4-Hydroxy-2-oxopentanoate. 2-Hydroxy-2,4-pentadienoate + H2O <=> 4-Hydroxy-2-oxopentanoate (R02601, EC 4.2.1.80). Catalysed by 2-keto-4-pentenoate hydratase: FVA74_00725, FVA74_01590.
6. 4-Hydroxy-2-oxopentanoate <=> Pyruvate + Acetaldehyde. Acetaldehyde + Pyruvate <=> 4-Hydroxy-2-oxopentanoate (R00750, EC 4.1.3.39). Catalysed by 4-hydroxy 2-oxovalerate aldolase: dmpG (FVA74_01595).
7. Acetaldehyde <=> Acetyl-CoA. Acetaldehyde + CoA + NAD+ <=> Acetyl-CoA + NADH + H+ (R00228, EC 1.2.1.10). Catalysed by acetaldehyde dehydrogenase: FVA74_01600.
8. New starting compound: 4-Methylcatechol <=> 2-Hydroxy-5-methyl-cis,cis-muconic semialdehyde. 4-Methylcatechol + Oxygen <=> 2-Hydroxy-5-methyl-cis,cis-muconic semialdehyde (R05295, EC 1.13.11.2). Catalysed by catechol 2,3-dioxygenase: FVA74_01845.
9. 2-Hydroxy-5-methyl-cis,cis-muconic semialdehyde <=> 2-Hydroxy-5-methyl-cis,cis-muconate. Reaction R05353. No gene is listed for this step.
10. 2-Hydroxy-5-methyl-cis,cis-muconate <=> 2-Oxo-5-methyl-cis-muconate (R05389, EC 5.3.2.6). Catalysed by 4-oxalocrotonate tautomerase: FVA74_00720.
11. 2-Oxo-5-methyl-cis-muconate <=> 2-Hydroxy-cis-hex-2,4-dienoate. 2-Oxo-5-methyl-cis-muconate <=> 2-Hydroxy-cis-hex-2,4-dienoate + CO2 (R05374, EC 4.1.1.77). Catalysed by 2-oxo-3-hexenedioate decarboxylase: FVA74_00730.
12. 2-Hydroxy-cis-hex-2,4-dienoate <=> 4-Hydroxy-2-oxohexanoic acid. Reaction R05864. No gene is listed for this step.
13. 4-Hydroxy-2-oxohexanoic acid <=> Pyruvate + Propanal. Reaction R05298. No gene is listed for this step.
14. Propanal <=> Propanoyl-CoA. Reaction R09097. No gene is listed for this step.

[Trans-cinnamate degradation, trans-cinnamate => acetyl-CoA (module M00545, partly present)]
1. trans-Cinnamate <=> cis-3-(3-Carboxyethenyl)-3,5-cyclohexadiene-1,2-diol. trans-Cinnamate + Oxygen + NADH + H+ <=> cis-3-(3-Carboxyethenyl)-3,5-cyclohexadiene-1,2-diol + NAD+ (R06783, EC 1.14.12.19). Catalysed by 3-phenylpropionate/trans-cinnamate dioxygenase ferredoxin component: FVA74_06235.
2. cis-3-(3-Carboxyethenyl)-3,5-cyclohexadiene-1,2-diol <=> trans-2,3-Dihydroxycinnamate. Reaction R06785. No gene is listed for this step.
3. From the substrate of step 1: trans-Cinnamate => trans-3-Hydroxycinnamate. Reaction R06781. No gene is listed for this step.
4. trans-3-Hydroxycinnamate <=> trans-2,3-Dihydroxycinnamate. Reaction R06787. No gene is listed for this step.
5. trans-2,3-Dihydroxycinnamate <=> 2-Hydroxy-6-ketononatrienedioate. trans-2,3-Dihydroxycinnamate + Oxygen <=> 2-Hydroxy-6-ketononatrienedioate (R06788, EC 1.13.11.16). Catalysed by 2,3-dihydroxyphenylpropionate 1,2-dioxygenase: FVA74_01635.
6. 2-Hydroxy-6-ketononatrienedioate <=> 2-Hydroxy-2,4-pentadienoate. 2-Hydroxy-6-ketononatrienedioate + H2O <=> 2-Hydroxy-2,4-pentadienoate + Fumarate (R06789, EC 3.7.1.14). Catalysed by 2-hydroxy-6-oxonona-2,4-dienedioate hydrolase: FVA74_01630, FVA74_01640.
7. 2-Hydroxy-2,4-pentadienoate <=> 4-Hydroxy-2-oxopentanoate. Reaction R02601 (FVA74_00725, FVA74_01590), as in step 5 of module M00569.
8. 4-Hydroxy-2-oxopentanoate <=> Acetaldehyde. Reaction R00750 (dmpG), as in step 6 of module M00569.
9. Acetaldehyde <=> Acetyl-CoA. Reaction R00228 (FVA74_01600), as in step 7 of module M00569.

[Xylene degradation, xylene => methylbenzoate (module M00537, partly present)]
1. p-Xylene <=> 4-Methylbenzyl alcohol. Reaction R05288. No gene is listed for this step.
2. 4-Methylbenzyl alcohol <=> p-Tolualdehyde. 4-Methylbenzyl alcohol + NAD+ <=> p-Tolualdehyde + NADH + H+ (R05282, EC 1.1.1.90). Catalysed by aryl-alcohol dehydrogenase: FVA74_02530.
3. p-Tolualdehyde <=> Toluate. p-Tolualdehyde + NADP+ + H2O <=> Toluate + NADPH + H+ (R05289, EC 1.2.1.28). Catalysed by benzaldehyde dehydrogenase (NAD): FVA74_01420, FVA74_01585, FVA74_03345.
4. New starting compound: o-Xylene <=> 2-Methylbenzyl alcohol. Reaction R05442. No gene is listed for this step.
5. 2-Methylbenzyl alcohol <=> 2-Methylbenzaldehyde. 2-Methylbenzyl alcohol + NAD+ <=> 2-Methylbenzaldehyde + NADH + H+ (R05348, EC 1.1.1.90). Catalysed by aryl-alcohol dehydrogenase: FVA74_02530.
6. 2-Methylbenzaldehyde <=> o-Toluate. 2-Methylbenzaldehyde + NADP+ + H2O <=> o-Toluate + NADPH + H+ (R05663, EC 1.2.1.28). Catalysed by benzaldehyde dehydrogenase (NAD): FVA74_01420, FVA74_01585, FVA74_03345.
7. New starting compound: m-Xylene <=> 3-Methylbenzyl alcohol. Reaction R05443. No gene is listed for this step.
8. 3-Methylbenzyl alcohol <=> 3-Methylbenzaldehyde. 3-Methylbenzyl alcohol + NAD+ <=> 3-Methylbenzaldehyde + NADH + H+ (R05347, EC 1.1.1.90). Catalysed by aryl-alcohol dehydrogenase: FVA74_02530.
9. 3-Methylbenzaldehyde <=> m-Methylbenzoate. 3-Methylbenzaldehyde + NADP+ + H2O <=> m-Methylbenzoate + NADPH + H+ (R05664, EC 1.2.1.28). Catalysed by benzaldehyde dehydrogenase (NAD): FVA74_01420, FVA74_01585, FVA74_03345.

[Toluene degradation, toluene => benzoate (module M00538, partly present)]
1. Toluene <=> Benzyl alcohol. Reaction R02550. No gene is listed for this step.
2. Benzyl alcohol <=> Benzaldehyde. Benzyl alcohol + NAD+ <=> Benzaldehyde + NADH + H+ (R01763, EC 1.1.1.90). Catalysed by aryl-alcohol dehydrogenase: FVA74_02530.
3. Benzaldehyde <=> Benzoate. Benzaldehyde + NAD+ + H2O <=> Benzoate + NADH + H+ (R01419, EC 1.2.1.28). Catalysed by benzaldehyde dehydrogenase (NAD): FVA74_01420, FVA74_01585, FVA74_03345.

[Further reactions]
* Acetyl-CoA <=> Malonyl-CoA. ATP + Acetyl-CoA + HCO3- <=> ADP + Orthophosphate + Malonyl-CoA (R00742, EC 6.4.1.2). Catalysed by acetyl-CoA/propionyl-CoA/long-chain acyl-CoA carboxylase, biotin carboxylase, biotin carboxyl carrier protein: FVA74_03880, FVA74_11930.
* Propenoyl-CoA <=> Propanoyl-CoA. Propanoyl-CoA + NADP+ <=> Propenoyl-CoA + NADPH + H+ (R00919, EC 1.3.1.-). Catalysed by acrylyl-CoA reductase (NADPH): FVA74_13255.
* Propanoyl-CoA <=> (S)-Methylmalonyl-CoA. ATP + Propanoyl-CoA + HCO3- <=> ADP + Orthophosphate + (S)-Methylmalonyl-CoA (R01859, EC 6.4.1.3). Catalysed by acetyl-CoA/propionyl-CoA/long-chain acyl-CoA carboxylase, biotin carboxylase, biotin carboxyl carrier protein: FVA74_03880, FVA74_11930; propionyl-CoA/long-chain acyl-CoA carboxylase carboxyl transferase subunit: FVA74_03915.
* 3-Methylfumaryl-CoA <=> (3S)-Citramalyl-CoA. 3-Methylfumaryl-CoA + H2O <=> (3S)-Citramalyl-CoA (R09282, EC 4.2.1.153). Catalysed by 3-methylfumaryl-CoA hydratase: FVA74_01335.
* Acetoacetyl-CoA <=> Acetyl-CoA. 2 Acetyl-CoA <=> CoA + Acetoacetyl-CoA (R00238, EC 2.3.1.16, 2.3.1.9). Catalysed by acetyl-CoA C-acetyltransferase: FVA74_03605, FVA74_12360; acetyl-CoA acyltransferase: FVA74_03615, FVA74_06765.
* Pyruvate <=> Oxaloacetate. ATP + Pyruvate + HCO3- <=> ADP + Orthophosphate + Oxaloacetate (R00344, EC 6.4.1.1). Catalysed by pyruvate carboxylase: FVA74_05565.
* Succinate <=> Succinyl-CoA. ATP + Succinate + CoA <=> ADP + Orthophosphate + Succinyl-CoA (R00405, EC 6.2.1.5). Catalysed by succinyl-CoA synthetase alpha subunit: sucD (FVA74_12330); succinyl-CoA synthetase beta subunit: sucC (FVA74_12335).
* 2-Oxoglutarate <=> Isocitrate. Isocitrate + NADP+ <=> 2-Oxoglutarate + CO2 + NADPH + H+ (R00267, EC 1.1.1.42). Catalysed by isocitrate dehydrogenase: FVA74_12185.
* Isocitrate <=> cis-Aconitate. Isocitrate <=> cis-Aconitate + H2O (R01900, EC 4.2.1.3). Catalysed by aconitate hydratase A / 2-methylisocitrate dehydratase: FVA74_06780.
* cis-Aconitate <=> Citrate. Citrate <=> cis-Aconitate + H2O (R01325, EC 4.2.1.3). Catalysed by aconitate hydratase A / 2-methylisocitrate dehydratase: FVA74_06780.
* Oxaloacetate + Acetyl-CoA <=> Citrate. Citrate + CoA <=> Acetyl-CoA + H2O + Oxaloacetate (R00351, EC 2.3.3.1, 2.3.3.5). Catalysed by citrate synthase: FVA74_10110; 2-methylcitrate synthase: FVA74_10715.
* Isocitrate <=> Oxalosuccinate. Isocitrate + NADP+ <=> Oxalosuccinate + NADPH + H+ (R01899, EC 1.1.1.42). Catalysed by isocitrate dehydrogenase: FVA74_12185.
* Oxalosuccinate <=> 2-Oxoglutarate. Oxalosuccinate <=> 2-Oxoglutarate + CO2 (R00268, EC 1.1.1.42). Catalysed by isocitrate dehydrogenase: FVA74_12185.
* 2-Oxoglutarate <=> L-Glutamate. L-Glutamate + NADP+ + H2O <=> 2-Oxoglutarate + Ammonia + NADPH + H+ (R00248, EC 1.4.1.13, 1.4.1.4). Catalysed by glutamate dehydrogenase (NADP+): FVA74_06925; glutamate synthase (NADPH) large chain: gltB (FVA74_06405); glutamate synthase (NADPH) small chain: FVA74_06400.
* 5-Oxopentanoate <=> Glutarate. 5-Oxopentanoate + NAD+ + H2O <=> Glutarate + NADH + H+ (R02401, EC 1.2.1.20). Catalysed by succinate-semialdehyde dehydrogenase / glutarate-semialdehyde dehydrogenase: FVA74_10080, FVA74_11465.
* Glutaryl-CoA <=> Crotonoyl-CoA. Glutaryl-CoA + Electron-transferring flavoprotein <=> Crotonoyl-CoA + Reduced electron-transferring flavoprotein + CO2 (R02488, EC 1.3.8.6). Catalysed by glutaryl-CoA dehydrogenase: FVA74_12670.
* Glycine <=> L-Serine. 5,10-Methylenetetrahydrofolate + Glycine + H2O <=> Tetrahydrofolate + L-Serine (R00945, EC 2.1.2.1). Catalysed by glycine hydroxymethyltransferase: FVA74_12220.
* D-Glycerate <=> 2-Phospho-D-glycerate. D-Glycerate + ATP <=> 2-Phospho-D-glycerate + ADP (R08572, EC 2.7.1.165). Catalysed by glycerate 2-kinase: FVA74_12305.
* 2-Phospho-D-glycerate <=> Phosphoenolpyruvate. 2-Phospho-D-glycerate <=> Phosphoenolpyruvate + H2O (R00658, EC 4.2.1.11). Catalysed by enolase 1/2/3: FVA74_10495.
* 2-(1,2-Epoxy-1,2-dihydrophenyl)acetyl-CoA <=> 2-Oxepin-2(3H)-ylideneacetyl-CoA (R09837, EC 5.3.3.18). Catalysed by 2-(1,2-epoxy-1,2-dihydrophenyl)acetyl-CoA isomerase: FVA74_07595.
* 3-Oxo-5,6-dehydrosuberyl-CoA <=> 5-Carboxy-2-pentenoyl-CoA. 3-Oxo-5,6-dehydrosuberyl-CoA + CoA <=> 5-Carboxy-2-pentenoyl-CoA + Acetyl-CoA (R09839, EC 2.3.1.223). Catalysed by 2-(1,2-epoxy-1,2-dihydrophenyl)acetyl-CoA isomerase: FVA74_07595.
* 3-Oxoadipyl-CoA <=> Succinyl-CoA. Succinyl-CoA + Acetyl-CoA <=> CoA + 3-Oxoadipyl-CoA (R00829, EC 2.3.1.16). Catalysed by acetyl-CoA acyltransferase: FVA74_03615, FVA74_06765.
* Acetate <=> Acetyl-CoA. ATP + Acetate + CoA <=> AMP + Diphosphate + Acetyl-CoA (R00235, EC 6.2.1.1). Catalysed by acetyl-CoA synthetase: acs (FVA74_00980), acs (FVA74_03445).
* 10-Formyltetrahydrofolate <=> 5,10-Methenyltetrahydrofolate. 5,10-Methenyltetrahydrofolate + H2O <=> 10-Formyltetrahydrofolate + H+ (R01655, EC 3.5.4.9). Catalysed by methylenetetrahydrofolate dehydrogenase (NADP+) / methenyltetrahydrofolate cyclohydrolase: FVA74_12225.
* 5,10-Methenyltetrahydrofolate <=> 5,10-Methylenetetrahydrofolate. 5,10-Methylenetetrahydrofolate + NADP+ <=> 5,10-Methenyltetrahydrofolate + NADPH (R01220, EC 1.5.1.5). Catalysed by methylenetetrahydrofolate dehydrogenase (NADP+) / methenyltetrahydrofolate cyclohydrolase: FVA74_12225.
* Coenzyme F420-0 <=> Coenzyme F420-1. Coenzyme F420-0 + GTP + L-Glutamate <=> Coenzyme F420-1 + GDP + Orthophosphate (R09399, EC 6.3.2.31). Catalysed by coenzyme F420-0:L-glutamate ligase / coenzyme F420-1:gamma-L-glutamate ligase: FVA74_01100.
* Coenzyme F420-1 <=> Coenzyme F420. Coenzyme F420-1 + GTP + L-Glutamate <=> Coenzyme F420 + GDP + Orthophosphate (R09400, EC 6.3.2.34). Catalysed by coenzyme F420-0:L-glutamate ligase / coenzyme F420-1:gamma-L-glutamate ligase: FVA74_01100.
* (2R)-O-Phospho-3-sulfolactate <=> (2R)-3-Sulfolactate. (2R)-O-Phospho-3-sulfolactate + H2O <=> (2R)-3-Sulfolactate + Orthophosphate (R05789, EC 3.1.3.71). Catalysed by 2-phosphosulfolactate phosphatase: FVA74_02630.
* Ascorbate <=> L-Ascorbate 6-phosphate. Protein N(pi)-phospho-L-histidine + Ascorbate <=> Protein histidine + L-Ascorbate 6-phosphate (R07671, EC 2.7.1.194). Catalysed by ascorbate PTS system EIIA or EIIAB component: FVA74_03855.
* L-Ribulose 5-phosphate <=> D-Xylulose 5-phosphate (R05850, EC 5.1.3.4). Catalysed by L-ribulose-5-phosphate 4-epimerase: FVA74_03195.
* 3-Oxopropanoate <=> Acetyl-CoA. 3-Oxopropanoate + CoA + NAD+ <=> Acetyl-CoA + CO2 + NADH + H+ (R00705, EC 1.2.1.18, 1.2.1.27). Catalysed by malonate-semialdehyde dehydrogenase (acetylating) / methylmalonate-semialdehyde dehydrogenase: FVA74_01175.
* 3-Oxopropanoate <=> Acetyl-CoA. 3-Oxopropanoate + CoA + NADP+ <=> Acetyl-CoA + CO2 + NADPH + H+ (R00706, EC 1.2.1.18). Catalysed by malonate-semialdehyde dehydrogenase (acetylating) / methylmalonate-semialdehyde dehydrogenase: FVA74_01175.
* D-Fructose 6-phosphate <=> D-Fructose 1,6-bisphosphate. ATP + D-Fructose 6-phosphate <=> ADP + D-Fructose 1,6-bisphosphate (R00756, EC 2.7.1.11). Catalysed by ATP-dependent phosphofructokinase / diphosphate-dependent phosphofructokinase: FVA74_13245.
* 3-(Methylthio)propanoyl-CoA <=> 3-(Methylthio)acryloyl-CoA. 3-(Methylthio)propanoyl-CoA + Acceptor <=> 3-(Methylthio)acryloyl-CoA + Reduced acceptor (R11130, EC 1.3.99.41). Catalysed by 3-(methylsulfanyl)propanoyl-CoA dehydrogenase: FVA74_11720.
* Nitrite <=> Ammonia. Ammonia + 3 NAD+ + 2 H2O <=> Nitrite + 3 NADH + 3 H+ (R00787, EC 1.7.1.15). Catalysed by nitrite reductase (NADH) large subunit: nirB (FVA74_08510); nitrite reductase (NADH) small subunit: nirD (FVA74_08505).
* Acetaldehyde <=> Acetate. Acetaldehyde + NAD+ + H2O <=> Acetate + NADH + H+ (R00710, EC 1.2.1.3). Catalysed by aldehyde dehydrogenase (NAD+): FVA74_01470, FVA74_09015, FVA74_10615.
* Glycolate <=> Glyoxylate. Glycolate + Oxygen <=> Glyoxylate + Hydrogen peroxide (R00475, EC 1.1.3.15). Catalysed by glycolate dehydrogenase FAD-linked subunit: FVA74_11455.
* Glycolate <=> Glyoxylate. Glycolate + Acceptor <=> Glyoxylate + Reduced acceptor (R00476, EC 1.1.99.14). Catalysed by glycolate dehydrogenase FAD-linked subunit: FVA74_11455.
* Succinate + 2-Hydroxy-2,4-pentadienoate <=> 2-Hydroxy-6-oxonona-2,4-diene-1,9-dioate. 2-Hydroxy-2,4-pentadienoate + Succinate <=> 2-Hydroxy-6-oxonona-2,4-diene-1,9-dioate + H2O (R02603, EC 3.7.1.14). Catalysed by 2-hydroxy-6-oxonona-2,4-dienedioate hydrolase: FVA74_01630, FVA74_01640.
* (S)-Malate <=> Glyoxylate. (S)-Malate + CoA <=> Acetyl-CoA + H2O + Glyoxylate (R00472, EC 2.3.3.9). Catalysed by malate synthase: FVA74_02535, aceB (FVA74_09850).
* Pyruvate <=> Phosphoenolpyruvate. ATP + Pyruvate <=> ADP + Phosphoenolpyruvate (R00200, EC 2.7.1.40). Catalysed by pyruvate kinase: pyk (FVA74_06395).
* Pyruvate <=> Acetyl-CoA. Pyruvate + CoA + NAD+ <=> Acetyl-CoA + CO2 + NADH + H+ (R00209, EC 1.2.1.104). Catalysed by pyruvate dehydrogenase E1 component: aceE (FVA74_07035); dihydrolipoyl dehydrogenase: lpdA (FVA74_06875); pyruvate dehydrogenase E2 component (dihydrolipoyllysine-residue acetyltransferase): sucB (FVA74_06880).
* Pyruvate + Succinate semialdehyde <=> 2,4-Dihydroxyhept-2-enedioate. Succinate semialdehyde + Pyruvate <=> 2,4-Dihydroxyhept-2-enedioate (R01647, EC 4.1.2.52). Catalysed by 4-hydroxy-2-oxoheptanedioate aldolase: FVA74_01245.
* Succinate semialdehyde <=> Succinate. Succinate semialdehyde + NAD+ + H2O <=> Succinate + NADH + H+ (R00713, EC 1.2.1.16). Catalysed by succinate-semialdehyde dehydrogenase / glutarate-semialdehyde dehydrogenase: FVA74_10080, FVA74_11465.
* Succinate semialdehyde <=> Succinate. Succinate semialdehyde + NADP+ + H2O <=> Succinate + NADPH + H+ (R00714, EC 1.2.1.16, 1.2.1.79). Catalysed by succinate-semialdehyde dehydrogenase / glutarate-semialdehyde dehydrogenase: FVA74_10080, FVA74_11465.
* Oxaloacetate <=> Phosphoenolpyruvate. GTP + Oxaloacetate <=> GDP + Phosphoenolpyruvate + CO2 (R00431, EC 4.1.1.32). Catalysed by phosphoenolpyruvate carboxykinase (GTP): FVA74_09470.
* Oxaloacetate <=> Phosphoenolpyruvate. ITP + Oxaloacetate <=> IDP + Phosphoenolpyruvate + CO2 (R00726, EC 4.1.1.32). Catalysed by phosphoenolpyruvate carboxykinase (GTP): FVA74_09470.
* Adipyl-CoA <=> 5-Carboxy-2-pentenoyl-CoA. Adipyl-CoA + FAD <=> 5-Carboxy-2-pentenoyl-CoA + FADH2 (R06943, EC 1.3.99.-). Catalysed by acyl-CoA dehydrogenase: FVA74_02545.
* L-Glutamate <=> L-Glutamine. 2 L-Glutamate + NADP+ <=> L-Glutamine + 2-Oxoglutarate + NADPH + H+ (R00114, EC 1.4.1.13). Catalysed by glutamate synthase (NADPH) large chain: gltB; glutamate synthase (NADPH) small chain: FVA74_06400.
